One subsystem of BO (cumbof/muODE), a genome-scale metabolic model of an organism or community that the file does not name: 6 reactions and 5 genes.

1. glutamine racemase, EC 5.1.1.10, 5.1.1.1
   L-Glutamine <-> D-Glutamine  (cytosol)
   Genes: CP012938_1_1405 or CP012938_1_4275 or CP012938_1_4319

2. serine racemase, EC 5.1.1.10, 5.1.1.1
   L-Serine <-> D-Serine  (cytosol)
   Genes: CP012938_1_1405 or CP012938_1_4275 or CP012938_1_4319

3. ornithine racemase, EC 5.1.1.10, 5.1.1.1
   Ornithine <-> D-Ornithine  (cytosol)
   Genes: CP012938_1_1405 or CP012938_1_4275 or CP012938_1_4319

4. 2-Amino-3-mercaptopropionic acid racemase, EC 5.1.1.10, 5.1.1.1
   L-Cysteine <-> D-Cysteine  (cytosol)
   Genes: CP012938_1_1405 or CP012938_1_4275 or CP012938_1_4319

5. L-2-Aminoadipate:2-oxoglutarate aminotransferase, EC 2.6.1.39
   2-Oxoglutarate + L-2-Aminoadipate <-> L-Glutamate + 2-Oxoadipate  (cytosol)
   Genes: CP012938_1_2325 or CP012938_1_2358

6. amino-acid racemase, EC 5.1.1.10, 5.1.1.1
   L-Amino acid <-> D-Amino acid  (cytosol)
   Genes: CP012938_1_1405 or CP012938_1_4275 or CP012938_1_4319

Genes: CP012938_1_1405, CP012938_1_4275, CP012938_1_4319, CP012938_1_2325, CP012938_1_2358

Subsystem: L-lysine degradation V